Organism: Saccharomyces cerevisiae S288C
Source: YMDB

Reactions of these enzymes among the pathway's metabolites
1. PA(14:1(9Z)/16:0) + Hydrogen Ion + Cytidine triphosphate => Pyrophosphate + CDP-DG(14:1(9Z)/16:0); enzyme: Phosphatidate cytidylyltransferase (CDS1), Phosphatidate cytidylyltransferase, mitochondrial (TAM41)
2. CDP-DG(14:1(9Z)/16:0) + Glycerol 3-phosphate => PGP(14:1(9Z)/16:0) + Hydrogen Ion + Cytidine monophosphate; enzyme: CDP-diacylglycerol--glycerol-3-phosphate 3-phosphatidyltransferase (PGS1)
3. PGP(14:1(9Z)/16:0) + Water => Phosphate + PG(14:1(9Z)/16:0); enzyme: Phosphatidylglycerophosphatase GEP4, mitochondrial (GEP4)
4. PG(14:1(9Z)/16:0) + CDP-DG(18:1(11Z)/20:1(11Z)) => Cytidine monophosphate + Hydrogen Ion + CL(14:1(9Z)/16:0/18:1(11Z)/20:1(11Z)); enzyme: Cardiolipin synthase (CRD1)
5. CL(14:1(9Z)/16:0/18:1(11Z)/20:1(11Z)) => 1-MLCL(0:0/16:0/16:0/16:0); enzyme: Cld1p (N1P9W4)
6. 2-MLCL(16:0/16:0/16:0/0:0) => CL(14:1(9Z)/16:0/18:1(11Z)/20:1(11Z)); enzyme: Taz1p (N1NWI7)

Proteins
Probable 1-acyl-sn-glycerol-3-phosphate acyltransferase (SLC1, YDL052C, P33333); Glycerol-3-phosphate O-acyltransferase 1 (GPT1, YBL011W, P32784); Glycerol-3-phosphate O-acyltransferase 2 (GPT2, YKR067W, P36148); Lysophospholipid acyltransferase (ALE1, YOR175C, Q08548); CDP-diacylglycerol--glycerol-3-phosphate 3-phosphatidyltransferase (PGS1, YCL004W, P25578); Phosphatidate cytidylyltransferase (CDS1, YBR029C, P38221); Cardiolipin synthase (CRD1, YDL142C, Q07560); Lipase 5 (TGL5, YOR081C, Q12043); Lipase 4 (TGL4, YKR089C, P36165); Phosphatidylglycerophosphatase GEP4, mitochondrial (GEP4, YHR100C, P38812); Taz1p (N1NWI7); Cld1p (N1P9W4); Mitochondrial distribution and morphology protein 35 (MDM35, YKL053C-A, O60200); Mitochondrial distribution and morphology protein 10 (MDM10, YAL010C, P18409); Maintenance of mitochondrial morphology protein 1 (MMM1, YLL006W, P41800); Mitochondrial distribution and morphology protein 34 (MDM34, YGL219C, P53083); Phosphatidate cytidylyltransferase, mitochondrial (TAM41, YGR046W, P53230); Protein UPS1, mitochondrial (UPS1, YLR193C, Q05776); Lysophosphatidic acid:oleoyl-CoA acyltransferase 1 (LOA1, YPR139C, Q06508); Mitochondrial distribution and morphology protein 12 (MDM12, YOL009C, Q92328)

Metabolites
Coenzyme A; Glycerol 3-phosphate; Pyrophosphate; LPA(16:0/0:0); Cytidine triphosphate; Palmityl-CoA; Dihydroxyacetone phosphate; Cytidine monophosphate; NADPH; NADP; hexadec-2-enoyl-CoA; palmitoyl-CoA; hydron; water; phosphate; PA(14:1(9Z)/16:0); PA(16:0/16:1(9Z)); CL(14:1(9Z)/16:0/18:1(11Z)/20:1(11Z)); 1-MLCL(0:0/16:0/16:0/16:0); 2-MLCL(16:0/16:0/16:0/0:0); CDP-DG(14:1(9Z)/16:0); CDP-DG(18:1(11Z)/20:1(11Z)); PGP(14:1(9Z)/16:0); PG(14:1(9Z)/16:0); Glycerone phosphate

Pathway: Cardiolipin Biosynthesis CL(14:1(9Z)/16:0/18:1(11Z)/20:1(11Z)) (PW011056)